Path2Models BMID000000140948: Terpenoid backbone biosynthesis
Organism: Bifidobacterium longum (strain DJO10A)
16 reactions and 19 genes.
The model assigns no subsystems; reactions are grouped by the KEGG pathway of their KEGG reaction, so a group may be only a fragment of its pathway. Arrows are two-way because the pipeline did not curate directions.

1. 1-Deoxy-D-xylulose-5-phosphate pyruvate-lyase (carboxylating), EC 2.2.1.7
   H(+) + pyruvate + D-glyceraldehyde 3-phosphate ⇌ CO(2) + 1-deoxy-D-xylulose 5-phosphate(2-)  (intracellular)
   Genes: BLD_0889 or MetaCyc_GJB4_918_MONOMER

2. 1-Deoxy-D-xylulose-5-phosphate isomeroreductase, EC 1.1.1.267
   H(+) + NADPH + 1-deoxy-D-xylulose 5-phosphate(2-) ⇌ 2-C-methyl-D-erythritol 4-phosphate(2-) + NADP(+)  (intracellular)
   Genes: BLD_0115 or MetaCyc_GJB4_116_MONOMER

3. CTP: 2-C-Methyl-D-erythritol 4-phosphate cytidylyltransferase, EC 2.7.7.60
   H(+) + diphosphate(3-) + 4-CDP-2-C-methyl-D-erythritol(2-) ⇌ H(+) + 2-C-methyl-D-erythritol 4-phosphate(2-) + CTP(3-)  (intracellular)
   Genes: BLD_1082 or MetaCyc_GJB4_1115_MONOMER

4. dimethyallyl diphosphate:NADP+ oxidoreductase, EC 1.17.1.2
   Dimethylallyl diphosphate + H2O + NADP(+) ⇌ H(+) + NADPH + 1-hydroxy-2-methyl-2-(E)-butenyl 4-diphosphate  (intracellular)
   Genes: BLD_0227 or MetaCyc_GJB4_236_MONOMER

5. (E)-4-hydroxy-3-methylbut-2-en-1-yl-diphosphate:oxidized ferredoxin oxidoreductase (hydrating), EC 1.17.7.1
   H(+) + 2-C-methyl-D-erythritol 2,4-cyclic diphosphate(2-) + 2 reduced ferredoxin ⇌ 2 oxidized ferredoxin + H2O + 1-hydroxy-2-methyl-2-(E)-butenyl 4-diphosphate  (intracellular)
   Genes: BLD_0116 or MetaCyc_GJB4_117_MONOMER

6. R08210, EC 1.17.1.2
   Dimethylallyl diphosphate + H2O + NAD(+) ⇌ H(+) + NADH(2-) + 1-hydroxy-2-methyl-2-(E)-butenyl 4-diphosphate  (intracellular)
   Genes: BLD_0227

7. isopentenyl-diphosphate:NAD(P)+ oxidoreductase, EC 1.17.1.2
   H2O + NADP(+) + Isopentenyl diphosphate ⇌ H(+) + NADPH + 1-hydroxy-2-methyl-2-(E)-butenyl 4-diphosphate  (intracellular)
   Genes: BLD_0227 or MetaCyc_GJB4_236_MONOMER

8. isopentenyl-diphosphate:NAD+ oxidoreductase, EC 1.17.1.2
   H2O + NAD(+) + Isopentenyl diphosphate ⇌ H(+) + NADH(2-) + 1-hydroxy-2-methyl-2-(E)-butenyl 4-diphosphate  (intracellular)
   Genes: BLD_0227

9. 2-trans,6-trans-farnesol:NADP+ 1-oxidoreductase, EC 1.1.1.216
   H(+) + (2E,6E)-farnesal + NADPH ⇌ (2E,6E)-farnesol + NADP(+)  (intracellular)

10. ATP:4-(Cytidine 5'-diphospho)-2-C-methyl-D-erythritol 2-phosphotransferase, EC 2.7.1.148
   H(+) + 4-CDP-2-C-methyl-D-erythritol 2-phosphate + ADP ⇌ 4-CDP-2-C-methyl-D-erythritol(2-) + ATP  (intracellular)
   Genes: BLD_1451 or MetaCyc_GJB4_1499_MONOMER

11. 2-Phospho-4-(cytidine 5'-diphospho)-2-C-methyl-D-erythritol CMP-lyase (cyclizing), EC 4.6.1.12
   4-CDP-2-C-methyl-D-erythritol 2-phosphate ⇌ 2-C-methyl-D-erythritol 2,4-cyclic diphosphate(2-) + CMP  (intracellular)
   Genes: BLD_0750 or MetaCyc_GJB4_777_MONOMER

12. Isopentenyl-diphosphate delta3-delta2-isomerase, EC 5.3.3.2
   Dimethylallyl diphosphate ⇌ Isopentenyl diphosphate  (intracellular)

13. GPPSYN-RXN, EC 2.5.1.1, 2.5.1.10, 2.5.1.29
   Dimethylallyl diphosphate + Isopentenyl diphosphate ⇌ Geranyl diphosphate + diphosphate(3-)  (intracellular)
   Genes: BLD_0295

14. Geranyl-diphosphate:isopentenyl-diphosphate geranyltrans-transferase, EC 2.5.1.1, 2.5.1.10, 2.5.1.29
   Geranyl diphosphate + Isopentenyl diphosphate ⇌ diphosphate(3-) + Farnesyl diphosphate  (intracellular)
   Genes: BLD_0295

15. (2E,6E)-farnesyl-diphosphate:isopentenyl-diphosphate cistransferase (adding 8 isopentenyl units), EC 2.5.1.31
   Farnesyl diphosphate + 8 Isopentenyl diphosphate ⇌ 8 diphosphate(3-) + Undecaprenyl diphosphate  (intracellular)
   Genes: BLD_0119 or MetaCyc_GJB4_120_MONOMER or MetaCyc_GJB4_318_MONOMER

16. trans,trans-Farnesyl-diphosphate:isopentenyl-diphosphate farnesyltranstransferase, EC 2.5.1.29
   Farnesyl diphosphate + Isopentenyl diphosphate ⇌ diphosphate(3-) + Geranylgeranyl diphosphate  (intracellular)
   Genes: BLD_0295 or MetaCyc_GJB4_305_MONOMER